One subsystem of Path2Models BMID000000140892, a genome-scale metabolic model of Streptococcus pneumoniae (strain 70585): 10 reactions and 5 genes.
The model assigns no subsystems; reactions are grouped by the KEGG pathway of their KEGG reaction, so a group may be only a fragment of its pathway. Arrows are two-way because the pipeline did not curate directions.

reaction | equation | compartment | EC | gene rule | PMID
Biotinyl-5'-AMP:apo-[carboxylase] ligase (AMP-forming) | H(+) + AMP + Holo-[carboxylase] ⇌ biotinyl-5'-AMP + Apo-[carboxylase] | intracellular | 6.3.4.10, 6.3.4.11, 6.3.4.15, 6.3.4.9 | SP70585_1958 | -
biotin:CoA ligase (AMP-forming) | H(+) + ATP + biotin ⇌ diphosphate(3-) + biotinyl-5'-AMP | intracellular | 6.2.1.11, 6.3.4.10, 6.3.4.11, 6.3.4.15, 6.3.4.9 | SP70585_1958 | -
3-hydroxyglutaryl-[acp]-methyl-ester:NADP+ oxidoreductase | H(+) + NADPH + 3-Ketoglutaryl-[acp] methyl ester ⇌ NADP(+) + 3-Hydroxyglutaryl-[acp] methyl ester | intracellular | 1.1.1.100 | SP70585_0492 or SP70585_0837 | -
3-hydroxyglutaryl-[acp]-methyl-ester hydro-lyase | H2O + Enoylglutaryl-[acp] methyl ester ⇌ 3-Hydroxyglutaryl-[acp] methyl ester | intracellular | 4.2.1.59 | SP70585_0495 | -
3-hydroxypimeloyl-[acp]-methyl-ester:NADP+ oxidoreductase | H(+) + NADPH + 3-Ketopimeloyl-[acp] methyl ester ⇌ NADP(+) + 3-Hydroxypimeloyl-[acp] methyl ester | intracellular | 1.1.1.100 | SP70585_0492 or SP70585_0837 | -
3-hydroxypimeloyl-[acp]-methyl-ester hydro-lyase | H2O + Enoylpimeloyl-[acp] methyl ester ⇌ 3-Hydroxypimeloyl-[acp] methyl ester | intracellular | 4.2.1.59 | SP70585_0495 | -
S-Adenosyl-L-methionine:8-amino-7-oxononanoate aminotransferase | 8-amino-7-oxononanoic acid zwitterion + S-adenosyl-L-methionine ⇌ 7,8-diaminononanoate cation + S-adenosyl-4-methylthio-2-oxobutanoate | intracellular | 2.6.1.62 | - | -
7,8-Diaminononanoate:carbon-dioxide cyclo-ligase | 3 H(+) + dethiobiotin(1-) + ADP + phosphate ⇌ 7,8-diaminononanoate cation + CO(2) + ATP | intracellular | 6.3.3.3 | - | -
glutaryl-[acp]-methyl-ester:malonyl-[acyl-carrier protein] C-acyltransferase (decarboxylating) | CO(2) + holo-[acyl-carrier protein] + 3-Ketopimeloyl-[acp] methyl ester ⇌ carboxyacetyl-[acyl-carrier protein] + Glutaryl-[acp] methyl ester | intracellular | 2.3.1.179, 2.3.1.41 | SP70585_0493 | -
malonyl-[acyl-carrier protein]-methyl-ester:malonyl-[acyl-carrier protein] C-acyltransferase | CO(2) + holo-[acyl-carrier protein] + 3-Ketoglutaryl-[acp] methyl ester ⇌ carboxyacetyl-[acyl-carrier protein] + Malonyl-[acp] methyl ester | intracellular | 2.3.1.179, 2.3.1.41 | SP70585_0493 | -

Subsystem: Biotin metabolism